Path2Models BMID000000140440: Glyoxylate and dicarboxylate metabolism
Organism: Helicobacter pylori (strain PeCan4)
19 reactions and 21 genes.
The model assigns no subsystems; reactions are grouped by the KEGG pathway of their KEGG reaction, so a group may be only a fragment of its pathway. Arrows are two-way because the pipeline did not curate directions.

1. isocitrate hydro-lyase (cis-aconitate-forming), EC 4.2.1.3
   H2O + cis-aconitate(3-) <-> isocitrate(3-)  (intracellular)
   Genes: HPPC_03940

2. citrate hydro-lyase (cis-aconitate-forming), EC 4.2.1.3, 4.2.1.4
   H2O + cis-aconitate(3-) <-> citrate  (intracellular)
   Genes: HPPC_03940 or MetaCyc_GH9T_762_MONOMER

3. acetyl-CoA:oxaloacetate C-acetyltransferase (thioester-hydrolysing), EC 2.3.3.1, 2.3.3.3, 4.1.3.7
   H2O + acetyl-CoA(4-) + oxaloacetate <-> H(+) + CoA + citrate  (intracellular)
   Genes: HPPC_00120 or MetaCyc_GH9T_27_MONOMER

4. Acetyl-CoA:acetyl-CoA C-acetyltransferase, EC 2.3.1.16, 2.3.1.9
   CoA + acetoacetyl-CoA(4-) <-> 2 acetyl-CoA(4-)  (intracellular)
   Genes: HPPC_03330

5. acetyl-CoA:glyoxylate C-acetyltransferase (thioester-hydrolysing, carboxymethyl-forming), EC 2.3.3.9, 4.1.3.2
   H2O + acetyl-CoA(4-) + glyoxylate <-> H(+) + CoA + (S)-malate  (intracellular)

6. (S)-malate:NAD+ oxidoreductase, EC 1.1.1.299, 1.1.1.37, 1.1.1.38
   H(+) + NADH(2-) + oxaloacetate <-> NAD(+) + (S)-malate  (intracellular)

7. Glycolate:NAD+ oxidoreductase, EC 1.1.1.26, 1.1.1.29, 1.1.1.79
   H(+) + NADH(2-) + glyoxylate <-> glycolate + NAD(+)  (intracellular)
   Genes: HPPC_00705 or HPPC_02495 or HPPC_03455

8. Glycolate:oxygen 2-oxidoreductase, EC 1.1.3.-, 1.1.3.15
   hydrogen peroxide + glyoxylate <-> glycolate + dioxygen  (intracellular)
   Genes: HPPC_00705 or HPPC_02495 or HPPC_03455

9. glycolate:NADP+ oxidoreductase, EC 1.1.1.26, 1.1.1.79
   H(+) + NADPH + glyoxylate <-> glycolate + NADP(+)  (intracellular)
   Genes: HPPC_00705 or HPPC_02495 or HPPC_03455

10. glycolate:acceptor 2-oxidoreductase, EC 1.1.99.14
   AH2 + glyoxylate <-> glycolate + an oxidized electron acceptor  (intracellular)
   Genes: HPPC_00705 or HPPC_02495 or HPPC_03455 or MetaCyc_GH9T_486_MONOMER

11. hydrogen-peroxide:hydrogen-peroxide oxidoreductase, EC 1.11.1.21, 1.11.1.6
   2 H2O + dioxygen <-> 2 hydrogen peroxide  (intracellular)
   Genes: HPPC_02355 or HPPC_04420 or MetaCyc_GH9T_855_MONOMER

12. glycine synthase, EC 1.4.4.2, 1.8.1.4, 2.1.2.10
   glycine + (6S)-5,6,7,8-tetrahydrofolate + NAD(+) <-> NADH(2-) + CO(2) + NH4(+) + (6R)-5,10-methylenetetrahydrofolate  (intracellular)

13. 5,10-Methylenetetrahydrofolate:glycine hydroxymethyltransferase, EC 2.1.2.1
   (6R)-5,10-methylenetetrahydrofolate + H2O + glycine <-> L-serine + (6S)-5,6,7,8-tetrahydrofolate  (intracellular)
   Genes: HPPC_00925 or MetaCyc_GH9T_176_MONOMER

14. L-Serine:glyoxylate aminotransferase, EC 2.6.1.45
   L-serine + glyoxylate <-> glycine + 3-hydroxypyruvate  (intracellular)
   Genes: HPPC_00925

15. 10-Formyltetrahydrofolate amidohydrolase, EC 3.5.1.10
   H2O + 10-formyltetrahydrofolate(2-) <-> H(+) + formate + (6S)-5,6,7,8-tetrahydrofolate  (intracellular)
   Genes: HPPC_06985 or MetaCyc_GH9T_1380_MONOMER

16. Formamide amidohydrolase, EC 3.5.1.49
   formamide + H2O <-> NH4(+) + formate  (intracellular)
   Genes: HPPC_06055 or MetaCyc_GH9T_1194_MONOMER

17. L-Glutamate:ammonia ligase (ADP-forming), EC 6.3.1.2
   H(+) + L-glutamine zwitterion + ADP + phosphate <-> NH4(+) + ATP + L-glutamate  (intracellular)
   Genes: HPPC_02515 or MetaCyc_GH9T_490_MONOMER

18. 4-hydroxy-2-oxoglutarate glyoxylate-lyase (pyruvate-forming), EC 4.1.1.3, 4.1.2.14, 4.1.3.16
   pyruvate + glyoxylate <-> 4-hydroxy-2-oxoglutarate(2-)  (intracellular)
   Genes: HPPC_05335

19. (3R)-3-Hydroxybutanoyl-CoA hydro-lyase, EC 1.1.1.36, 4.2.1.55
   H2O + crotonoyl-CoA(4-) <-> (R)-3-hydroxybutanoyl-CoA(4-)  (intracellular)